A KEGG organism pathway
Organism: Flavobacterium sp. CFS9 (Prokaryotes > Bacteria > Bacteroidota > Flavobacterium)
Derived from the reference map by orthology, which does not show that the pathway is active here.
Only part of this genome's gene assignments is listed here.

Genes:
wecB (CFS9_16230): UDP-N-acetylglucosamine 2-epimerase (non-hydrolysing) [K01791; EC 5.1.3.14]
rpoN (CFS9_11810): RNA polymerase sigma-54 factor [K03092]
CFS9_42100: TolC family protein [K12340]

This pathway is Two-component system - Flavobacterium sp. CFS9.
KEGG pathway flq02020
Class: Environmental Information Processing > Signal transduction
